Amino sugar and nucleotide sugar metabolism in Francisella tularensis subsp. tularensis SCHU S4
Subsystem of 177416.18 (emmamglass/PATHGENN), a genome-scale metabolic model of Francisella tularensis subsp. tularensis SCHU S4. It holds 15 reactions and 16 genes.
The model file names no subsystems; reactions are grouped by the subsystem or pathway that their identifiers have in BiGG, VMH, KEGG or MetaCyc, so a group may be only a fragment of its pathway.
Gene identifiers with a prefix, such as splb:SFPGR_28630, appear to be sequence matches in KEGG and can belong to other species.

1. Udp-4-Deoxy-4-Formamido-L-Arabinose:Undecaprenyl-Phosphate 4-Deoxy-4-Formamido-L-Arabinosyltransferase, EC 2.4.2.-, 2.7.8.30
   Undecaprenylphosphate + UDP-L-Ara4FN + H+ ⇌ Undecaprenyl phosphate alpha-L-Ara4FN + UDP  (cytosol)
   Genes: splb:SFPGR_28630 or dbr:Deba_2097

2. CDP-4-dehydro-3,6-dideoxy-D-glucose:NAD+ 3-oxydoreductase, EC 1.17.1.1
   CDP-4-dehydro-3,6-dideoxy-D-glucose + H2O + NAD ⇌ CDP-4-dehydro-6-deoxy-D-glucose + NADH + H+  (cytosol)
   Genes: atx:GCD22_00340

3. CDP-4-dehydro-3,6-dideoxy-D-glucose:NADP+ 3-oxydoreductase, EC 1.17.1.1
   NADP + H2O + CDP-4-dehydro-3,6-dideoxy-D-glucose ⇌ NADPH + H+ + CDP-4-dehydro-6-deoxy-D-glucose  (cytosol)
   Genes: atx:GCD22_00340

4. chitobiose N-acetylglucosaminohydrolase, EC 3.2.1.52
   Chitobiose + H2O ⇌ 2 N-Acetyl-beta-D-glucosamine  (cytosol)
   Genes: ftu:FTT_0928c or ark:D6B99_12610 or frt:F7308_1204 or ftq:RO31_1840

5. N-Acetylmuramate 6-Phosphate Hydro-Lyase (N-Acetyl-D-Glucosamine 6-Phosphate Forming), EC 4.2.1.126
   2-acetamido-3-O-[(1R)-1-carboxylatoethyl]-2-deoxy-6-O-phosphonato-beta-D-glucopyranose + H2O ⇌ N-Acetyl-D-glucosamine 6-phosphate + D-Lactate  (cytosol)
   Genes: ftu:FTT_1494c

6. N-Acetyl-D-glucosamine-6-phosphate amidohydrolase, EC 3.5.1.25
   H2O + N-Acetyl-D-glucosamine 6-phosphate ⇌ Acetate + D-Glucosamine phosphate  (cytosol)
   Genes: ftu:FTT_1168c

7. Phosphoglucosamine Mutase, EC 5.4.2.10
   D-Glucosamine phosphate ⇌ D-Glucosamine1-phosphate  (cytosol)
   Genes: ftu:FTT_0079

8. Glucosamine-1-Phosphate N-Acetyltransferase, EC 2.3.1.157
   D-Glucosamine1-phosphate + Acetyl-CoA → CoA + H+ + N-Acetyl-D-glucosamine1-phosphate  (cytosol)
   Genes: ftu:FTT_0387

9. Udp-N-Acetylglucosamine Diphosphorylase, EC 2.7.7.23
   N-Acetyl-D-glucosamine1-phosphate + UTP ⇌ PPi + UDP-N-acetylglucosamine  (cytosol)
   Genes: ftu:FTT_0387

10. UDP-N-acetyl-D-glucosamine 4-epimerase, EC 5.1.3.2, 5.1.3.7
   UDP-N-acetylglucosamine ⇌ UDP-N-acetyl-D-galactosamine  (cytosol)
   Genes: ftu:FTT_1459c

11. rxn04703, EC 1.1.1.-
   H2O + 2 NAD + UDP-N-acetyl-D-galactosamine ⇌ UDP-N-acetyl-D-galactosaminuronic acid + 2 NADH + 3 H+  (cytosol)
   Genes: ftu:FTT_1460c

12. Phosphoenolpyruvate:Udp-N-Acetyl-D-Glucosamine 1-Carboxyvinyl-Transferase, EC 2.5.1.7
   UDP-N-acetylglucosamine + Phosphoenolpyruvate → UDP-N-acetylglucosamine enolpyruvate + Phosphate  (cytosol)
   Genes: ftr:NE061598_09685

13. UDP-N-acetylmuramate:NADP+ oxidoreductase, EC 1.1.1.158, 1.3.1.98
   NADP + UDP-MurNAc ⇌ NADPH + H+ + UDP-N-acetylglucosamine enolpyruvate  (cytosol)
   Genes: ftu:FTT_1304c

14. UDP-N-acetylmuramate:NADP+ oxidoreductase, EC 1.1.1.158, 1.3.1.98
   UDP-MurNAc + NAD ⇌ NADH + H+ + UDP-N-acetylglucosamine enolpyruvate  (cytosol)
   Genes: ftu:FTT_1304c

15. Udp-N-Acetylglucosamine Hydro-Lyase (Inverting; Udp-2-Acetamido-2,6-Dideoxy-Beta-L-Arabino-Hexos-4-Ulose-Forming), EC 4.2.1.115
   UDP-N-acetylglucosamine → UDP-2-acetamido-2,6-dideoxy-beta-L-arabino-4-hexulose + H2O  (cytosol)
   Genes: gah:GAH_01467

Genes: splb:SFPGR_28630, dbr:Deba_2097, atx:GCD22_00340, ftu:FTT_1459c, ftu:FTT_1460c, ftr:NE061598_09685, ftu:FTT_0387, ftu:FTT_0928c, ark:D6B99_12610, frt:F7308_1204, ftq:RO31_1840, gah:GAH_01467, ftu:FTT_1494c, ftu:FTT_1304c, ftu:FTT_0079, ftu:FTT_1168c